Gut microbiome atlas model msp_0299: Nitrogen metabolism
Organism: [Eubacterium] ramulus (metagenomic species pangenome msp_0299)
6 reactions.
The model file names no subsystems; reactions are grouped by the subsystem or pathway that their identifiers have in BiGG, VMH, KEGG or MetaCyc, so a group may be only a fragment of its pathway.

reaction | equation | compartment | EC | gene rule | PMID
rxn00102: Carbonic acid hydro-lyase | H+ + H2CO3 <-> H2O + CO2 | cytosol | 4.2.1.1 | - | -
rxn00109: Ammonia:(acceptor) oxidoreductase | NADH + 2 H+ + Hydroxylamine -> H2O + NAD + NH3 | cytosol | 1.7.1.10, 1.7.99.1 | - | -
rxn01016: ATP:carbamate phosphotransferase | ADP + Carbamoylphosphate -> ATP + H+ + Carbamate | cytosol | 2.7.2.2 | - | -
rxn06874: reduced ferredoxin:dinitrogen oxidoreductase (ATP-hydrolysing) | 16 H2O + 16 ATP + N2 + 8 Reducedferredoxin <-> 16 ADP + 16 Phosphate + 2 NH3 + 6 H+ + 8 Oxidizedferredoxin + H2 | cytosol | 1.18.6.1 | - | -
rxn14250: ethylnitronate:oxygen 2-oxidoreductase (nitrite-forming) | O2 + FMNH2 + Ethylnitronate -> H2O + FMN + Acetaldehyde + Nitrite | cytosol | 1.13.12.16 | - | -
rxn05893: Ammonia:ferredoxin oxidoreductase | 8 H+ + Nitrite + 6 Reducedferredoxin -> 2 H2O + NH3 + 6 Oxidizedferredoxin | cytosol | 1.7.7.1 | - | -